SRR22360817_bin.11 (ParkinsonLab/Chicken_microbiome): pyruvate fermentation to butanol I
Organism: an organism or community that the file does not name
5 reactions and 2 genes.
The model file names no subsystems; reactions are grouped by the subsystem or pathway that their identifiers have in BiGG, VMH, KEGG or MetaCyc, so a group may be only a fragment of its pathway.

1. Ethanol:NADP+ oxidoreductase, EC 1.1.1.2
   NADP + Ethanol <=> H+ + NADPH + Acetaldehyde  (cytosol)
   Genes: k141_10437_9161_8016

2. Glycerol:NADP+ oxidoreductase, EC 1.1.1.2
   NADP + Glycerol <=> H+ + NADPH + D-Glyceraldehyde  (cytosol)

3. indole-3-ethanol:NADP+ oxidoreductase, EC 1.1.1.2
   NADP + Tryptophol <=> H+ + NADPH + Indoleacetaldehyde  (cytosol)
   Genes: k141_10437_9161_8016

4. 6-Hydroxyhexanoate:NADP+ oxidoreductase, EC 1.1.1.2
   NADP + 6-Hydroxyhexanoate <=> H+ + NADPH + 6-Oxohexanoate  (cytosol)
   Genes: k141_10437_9161_8016

5. pyruvate ferredoxin oxidoreductase, EC 1.2.7.1
   CO2 + H+ + Acetyl-CoA + 2 Reducedferredoxin <=> Pyruvate + CoA + 2 Oxidizedferredoxin  (cytosol)
   Genes: k141_18448_1_3159

Genes: k141_10437_9161_8016, k141_18448_1_3159